Metabolite Repair in an organism or community that the file does not name
Subsystem of GCF_902374605.1 (pascalaldo/bigg_models_data), a genome-scale metabolic model of an organism or community that the file does not name. It holds 6 reactions and 1 gene.
The model file names no subsystems; reactions are grouped by the subsystem or pathway that their identifiers have in BiGG, VMH, KEGG or MetaCyc, so a group may be only a fragment of its pathway.

- H2O + NADH -> (R)-NADHX in the cytosol. NADH hydratase, spontaneous (no gene).
- Adenosine 5'-(3-{5-[(2S)-5-carbamoyl-2-hydroxy-3,4-dihydropyridin-1-yl]-5-deoxy-?-D-ribofuranosyl} dihydrogen diphosphate) <-> (R)-NADHX in the cytosol. NADHX epimerase, encoded by CLOINNGCF_902374605_12200.
- ADP + Adenosine 5'-(3-{5-[(2S)-5-carbamoyl-2-hydroxy-3,4-dihydropyridin-1-yl]-5-deoxy-?-D-ribofuranosyl} dihydrogen diphosphate) -> AMP + H+ + NADH + Phosphate in the cytosol. NADHX dehydratase, encoded by CLOINNGCF_902374605_12200.
- H2O + NADPH -> (R)-NADPHX in the cytosol. NADPH hydratase, spontaneous (no gene).
- (R)-NADPHX <-> (S)-NADPHX in the cytosol. NADPHX epimerase, encoded by CLOINNGCF_902374605_12200.
- ADP + (S)-NADPHX -> AMP + H+ + NADPH + Phosphate in the cytosol. NADPHX dehydratase, encoded by CLOINNGCF_902374605_12200.